Sesquiterpenoid and triterpenoid biosynthesis in Bacillus amyloliquefaciens subsp. plantarum AS43.3
Subsystem of Path2Models BMID000000142690, a genome-scale metabolic model of Bacillus amyloliquefaciens subsp. plantarum AS43.3. It holds 2 reactions and 1 gene.
The model assigns no subsystems; reactions are grouped by the KEGG pathway of their KEGG reaction, so a group may be only a fragment of its pathway. Arrows are two-way because the pipeline did not curate directions.

1. squalene mutase (cyclizing) (MNXR7569_i), EC 5.4.99.17
   squalene <=> hop-22(29)-ene  (intracellular)
   Genes: B938_09870

2. squalene mutase (cyclizing) (MNXR7570_i), EC 4.2.1.129, 5.4.99.17
   H2O + squalene <=> hopan-22-ol  (intracellular)
   Genes: B938_09870